Pathway: Metabolic pathways - Bombyx mori (domestic silkworm) (part 1 of 10)
KEGG pathway bmor01100
Organism: Bombyx mori (domestic silkworm) (Eukaryotes > Animals > Insects > Lepidoptera)
Derived from the reference map by orthology, which does not show that the pathway is active here.
Class: Pathway map

## Fatty acid biosynthesis, elongation (module M00083, complete in this genome)
Step 1: Acetyl-[acyl-carrier protein] + Malonyl-[acyl-carrier protein] <=> Acetoacetyl-[acp]. Acetyl-[acyl-carrier protein] + Malonyl-[acyl-carrier protein] <=> Acetoacetyl-[acp] + CO2 + Acyl-carrier protein (R04355, EC 2.3.1.179, 2.3.1.85). Catalysed by fatty acid synthase, animal type: 101735422, 101740134, 101742625, 110385087, FASN1 (110385370), 693037, FASN3 (693038); 3-oxoacyl-[acyl-carrier-protein] synthase II: 101747135.
Step 2: Acetoacetyl-[acp] <=> (3R)-3-Hydroxybutanoyl-[acyl-carrier protein]. (3R)-3-Hydroxybutanoyl-[acyl-carrier protein] + NADP+ <=> Acetoacetyl-[acp] + NADPH + H+ (R04533, EC 2.3.1.85). Catalysed by fatty acid synthase, animal type: 101735422, 101740134, 101742625, 110385087, FASN1, 693037, FASN3.
Step 3: (3R)-3-Hydroxybutanoyl-[acyl-carrier protein] <=> But-2-enoyl-[acyl-carrier protein]. (3R)-3-Hydroxybutanoyl-[acyl-carrier protein] <=> But-2-enoyl-[acyl-carrier protein] + H2O (R04428, EC 2.3.1.85, 4.2.1.-). Catalysed by fatty acid synthase, animal type: 101735422, 101740134, 101742625, 110385087, FASN1, 693037, FASN3; 3-hydroxyacyl-thioester dehydratase, animal type: 101737244.
Step 4: But-2-enoyl-[acyl-carrier protein] <=> Butyryl-[acp]. Butyryl-[acp] + NADP+ <=> But-2-enoyl-[acyl-carrier protein] + NADPH + H+ (R04430, EC 2.3.1.85, 1.3.1.-). Catalysed by fatty acid synthase, animal type: 101735422, 101740134, 101742625, 110385087, FASN1, 693037, FASN3; mitochondrial enoyl-[acyl-carrier protein] reductase / trans-2-enoyl-CoA reductase: 101737655.
Step 5: Butyryl-[acp] + Malonyl-[acyl-carrier protein] <=> 3-Oxohexanoyl-[acp]. Butyryl-[acp] + Malonyl-[acyl-carrier protein] <=> 3-Oxohexanoyl-[acp] + CO2 + Acyl-carrier protein (R04952, EC 2.3.1.179, 2.3.1.85). Catalysed by fatty acid synthase, animal type: 101735422, 101740134, 101742625, 110385087, FASN1, 693037, FASN3; 3-oxoacyl-[acyl-carrier-protein] synthase II: 101747135.
Step 6: 3-Oxohexanoyl-[acp] <=> (3R)-3-Hydroxyhexanoyl-[acyl-carrier protein]. (3R)-3-Hydroxyhexanoyl-[acyl-carrier protein] + NADP+ <=> 3-Oxohexanoyl-[acp] + NADPH + H+ (R04953, EC 2.3.1.85). Catalysed by fatty acid synthase, animal type: 101735422, 101740134, 101742625, 110385087, FASN1, 693037, FASN3.
Step 7: (3R)-3-Hydroxyhexanoyl-[acyl-carrier protein] <=> trans-Hex-2-enoyl-[acp]. (3R)-3-Hydroxyhexanoyl-[acyl-carrier protein] <=> trans-Hex-2-enoyl-[acp] + H2O (R04954, EC 2.3.1.85, 4.2.1.-). Catalysed by fatty acid synthase, animal type: 101735422, 101740134, 101742625, 110385087, FASN1, 693037, FASN3; 3-hydroxyacyl-thioester dehydratase, animal type: 101737244.
Step 8: trans-Hex-2-enoyl-[acp] <=> Hexanoyl-[acp]. Hexanoyl-[acp] + NADP+ <=> trans-Hex-2-enoyl-[acp] + NADPH + H+ (R04956, EC 2.3.1.85, 1.3.1.-). Catalysed by fatty acid synthase, animal type: 101735422, 101740134, 101742625, 110385087, FASN1, 693037, FASN3; mitochondrial enoyl-[acyl-carrier protein] reductase / trans-2-enoyl-CoA reductase: 101737655.
Step 9: Hexanoyl-[acp] + Malonyl-[acyl-carrier protein] <=> 3-Oxooctanoyl-[acp]. Hexanoyl-[acp] + Malonyl-[acyl-carrier protein] <=> 3-Oxooctanoyl-[acp] + CO2 + Acyl-carrier protein (R04957, EC 2.3.1.179, 2.3.1.85). Catalysed by fatty acid synthase, animal type: 101735422, 101740134, 101742625, 110385087, FASN1, 693037, FASN3; 3-oxoacyl-[acyl-carrier-protein] synthase II: 101747135.
Step 10: 3-Oxooctanoyl-[acp] <=> (3R)-3-Hydroxyoctanoyl-[acyl-carrier protein]. (3R)-3-Hydroxyoctanoyl-[acyl-carrier protein] + NADP+ <=> 3-Oxooctanoyl-[acp] + NADPH + H+ (R04536, EC 2.3.1.85). Catalysed by fatty acid synthase, animal type: 101735422, 101740134, 101742625, 110385087, FASN1, 693037, FASN3.
Step 11: (3R)-3-Hydroxyoctanoyl-[acyl-carrier protein] <=> trans-Oct-2-enoyl-[acp]. (3R)-3-Hydroxyoctanoyl-[acyl-carrier protein] <=> trans-Oct-2-enoyl-[acp] + H2O (R04537, EC 2.3.1.85, 4.2.1.-). Catalysed by fatty acid synthase, animal type: 101735422, 101740134, 101742625, 110385087, FASN1, 693037, FASN3; 3-hydroxyacyl-thioester dehydratase, animal type: 101737244.
Step 12: trans-Oct-2-enoyl-[acp] <=> Octanoyl-[acp]. Octanoyl-[acp] + NADP+ <=> trans-Oct-2-enoyl-[acp] + NADPH + H+ (R04959, EC 2.3.1.85, 1.3.1.-). Catalysed by fatty acid synthase, animal type: 101735422, 101740134, 101742625, 110385087, FASN1, 693037, FASN3; mitochondrial enoyl-[acyl-carrier protein] reductase / trans-2-enoyl-CoA reductase: 101737655.
Step 13: Octanoyl-[acp] + Malonyl-[acyl-carrier protein] <=> 3-Oxodecanoyl-[acp]. Octanoyl-[acp] + Malonyl-[acyl-carrier protein] <=> 3-Oxodecanoyl-[acp] + CO2 + Acyl-carrier protein (R04960, EC 2.3.1.179, 2.3.1.85). Catalysed by fatty acid synthase, animal type: 101735422, 101740134, 101742625, 110385087, FASN1, 693037, FASN3; 3-oxoacyl-[acyl-carrier-protein] synthase II: 101747135.
Step 14: 3-Oxodecanoyl-[acp] <=> (3R)-3-Hydroxydecanoyl-[acyl-carrier protein]. (3R)-3-Hydroxydecanoyl-[acyl-carrier protein] + NADP+ <=> 3-Oxodecanoyl-[acp] + NADPH (R04534, EC 2.3.1.85). Catalysed by fatty acid synthase, animal type: 101735422, 101740134, 101742625, 110385087, FASN1, 693037, FASN3.
Step 15: (3R)-3-Hydroxydecanoyl-[acyl-carrier protein] <=> trans-Dec-2-enoyl-[acp]. (3R)-3-Hydroxydecanoyl-[acyl-carrier protein] <=> trans-Dec-2-enoyl-[acp] + H2O (R04535, EC 2.3.1.85, 4.2.1.-). Catalysed by fatty acid synthase, animal type: 101735422, 101740134, 101742625, 110385087, FASN1, 693037, FASN3; 3-hydroxyacyl-thioester dehydratase, animal type: 101737244.
Step 16: trans-Dec-2-enoyl-[acp] <=> Decanoyl-[acp]. Decanoyl-[acp] + NADP+ <=> trans-Dec-2-enoyl-[acp] + NADPH + H+ (R04962, EC 2.3.1.85, 1.3.1.-). Catalysed by fatty acid synthase, animal type: 101735422, 101740134, 101742625, 110385087, FASN1, 693037, FASN3; mitochondrial enoyl-[acyl-carrier protein] reductase / trans-2-enoyl-CoA reductase: 101737655.
Step 17: Decanoyl-[acp] + Malonyl-[acyl-carrier protein] <=> 3-Oxododecanoyl-[acp]. Decanoyl-[acp] + Malonyl-[acyl-carrier protein] <=> 3-Oxododecanoyl-[acp] + CO2 + Acyl-carrier protein (R04963, EC 2.3.1.179, 2.3.1.85). Catalysed by fatty acid synthase, animal type: 101735422, 101740134, 101742625, 110385087, FASN1, 693037, FASN3; 3-oxoacyl-[acyl-carrier-protein] synthase II: 101747135.
Step 18: 3-Oxododecanoyl-[acp] <=> (3R)-3-Hydroxydodecanoyl-[acyl-carrier protein]. (3R)-3-Hydroxydodecanoyl-[acyl-carrier protein] + NADP+ <=> 3-Oxododecanoyl-[acp] + NADPH + H+ (R04964, EC 2.3.1.85). Catalysed by fatty acid synthase, animal type: 101735422, 101740134, 101742625, 110385087, FASN1, 693037, FASN3.
Step 19: (3R)-3-Hydroxydodecanoyl-[acyl-carrier protein] <=> trans-Dodec-2-enoyl-[acp]. (3R)-3-Hydroxydodecanoyl-[acyl-carrier protein] <=> trans-Dodec-2-enoyl-[acp] + H2O (R04965, EC 2.3.1.85, 4.2.1.-). Catalysed by fatty acid synthase, animal type: 101735422, 101740134, 101742625, 110385087, FASN1, 693037, FASN3; 3-hydroxyacyl-thioester dehydratase, animal type: 101737244.
Step 20: trans-Dodec-2-enoyl-[acp] <=> Dodecanoyl-[acyl-carrier protein]. Dodecanoyl-[acyl-carrier protein] + NADP+ <=> trans-Dodec-2-enoyl-[acp] + NADPH + H+ (R04725, EC 2.3.1.85, 1.3.1.-). Catalysed by fatty acid synthase, animal type: 101735422, 101740134, 101742625, 110385087, FASN1, 693037, FASN3; mitochondrial enoyl-[acyl-carrier protein] reductase / trans-2-enoyl-CoA reductase: 101737655.
Step 21: Dodecanoyl-[acyl-carrier protein] + Malonyl-[acyl-carrier protein] <=> 3-Oxotetradecanoyl-[acp]. Dodecanoyl-[acyl-carrier protein] + Malonyl-[acyl-carrier protein] <=> 3-Oxotetradecanoyl-[acp] + CO2 + Acyl-carrier protein (R04726, EC 2.3.1.179, 2.3.1.85). Catalysed by fatty acid synthase, animal type: 101735422, 101740134, 101742625, 110385087, FASN1, 693037, FASN3; 3-oxoacyl-[acyl-carrier-protein] synthase II: 101747135.
Step 22: 3-Oxotetradecanoyl-[acp] <=> (3R)-3-Hydroxytetradecanoyl-[acyl-carrier protein]. (3R)-3-Hydroxytetradecanoyl-[acyl-carrier protein] + NADP+ <=> 3-Oxotetradecanoyl-[acp] + NADPH + H+ (R04566, EC 2.3.1.85). Catalysed by fatty acid synthase, animal type: 101735422, 101740134, 101742625, 110385087, FASN1, 693037, FASN3.
Step 23: (3R)-3-Hydroxytetradecanoyl-[acyl-carrier protein] <=> trans-Tetradec-2-enoyl-[acp]. (3R)-3-Hydroxytetradecanoyl-[acyl-carrier protein] <=> trans-Tetradec-2-enoyl-[acp] + H2O (R04568, EC 2.3.1.85, 4.2.1.-). Catalysed by fatty acid synthase, animal type: 101735422, 101740134, 101742625, 110385087, FASN1, 693037, FASN3; 3-hydroxyacyl-thioester dehydratase, animal type: 101737244.
Step 24: trans-Tetradec-2-enoyl-[acp] <=> Tetradecanoyl-[acp]. Tetradecanoyl-[acp] + NADP+ <=> trans-Tetradec-2-enoyl-[acp] + NADPH + H+ (R04967, EC 2.3.1.85, 1.3.1.-). Catalysed by fatty acid synthase, animal type: 101735422, 101740134, 101742625, 110385087, FASN1, 693037, FASN3; mitochondrial enoyl-[acyl-carrier protein] reductase / trans-2-enoyl-CoA reductase: 101737655.
Step 25: Tetradecanoyl-[acp] + Malonyl-[acyl-carrier protein] <=> 3-Oxohexadecanoyl-[acp]. Tetradecanoyl-[acp] + Malonyl-[acyl-carrier protein] <=> 3-Oxohexadecanoyl-[acp] + CO2 + Acyl-carrier protein (R04968, EC 2.3.1.179, 2.3.1.85). Catalysed by fatty acid synthase, animal type: 101735422, 101740134, 101742625, 110385087, FASN1, 693037, FASN3; 3-oxoacyl-[acyl-carrier-protein] synthase II: 101747135.
Step 26: 3-Oxohexadecanoyl-[acp] <=> (3R)-3-Hydroxypalmitoyl-[acyl-carrier protein]. (3R)-3-Hydroxypalmitoyl-[acyl-carrier protein] + NADP+ <=> 3-Oxohexadecanoyl-[acp] + NADPH + H+ (R04543, EC 2.3.1.85). Catalysed by fatty acid synthase, animal type: 101735422, 101740134, 101742625, 110385087, FASN1, 693037, FASN3.
Step 27: (3R)-3-Hydroxypalmitoyl-[acyl-carrier protein] <=> trans-Hexadec-2-enoyl-[acp]. (3R)-3-Hydroxypalmitoyl-[acyl-carrier protein] <=> trans-Hexadec-2-enoyl-[acp] + H2O (R04544, EC 2.3.1.85, 4.2.1.-). Catalysed by fatty acid synthase, animal type: 101735422, 101740134, 101742625, 110385087, FASN1, 693037, FASN3; 3-hydroxyacyl-thioester dehydratase, animal type: 101737244.
Step 28: trans-Hexadec-2-enoyl-[acp] <=> Hexadecanoyl-[acp]. Hexadecanoyl-[acp] + NADP+ <=> trans-Hexadec-2-enoyl-[acp] + NADPH + H+ (R04970, EC 2.3.1.85, 1.3.1.-). Catalysed by fatty acid synthase, animal type: 101735422, 101740134, 101742625, 110385087, FASN1, 693037, FASN3; mitochondrial enoyl-[acyl-carrier protein] reductase / trans-2-enoyl-CoA reductase: 101737655.

## beta-Oxidation (module M00087, complete in this genome)
Step 1: Palmitoyl-CoA <=> trans-Hexadec-2-enoyl-CoA. Palmitoyl-CoA + FAD <=> trans-Hexadec-2-enoyl-CoA + FADH2 (R01279, EC 1.3.3.6, 1.3.8.7, 1.3.8.9). Catalysed by acyl-CoA oxidase: 101735662, 101743803, 101744100, 101744242, 101744386, 101744530, 101744675, Acox3 (101746776); acyl-CoA dehydrogenase: Mcad (101746258); very long chain acyl-CoA dehydrogenase: Acadvl (101744941).
Step 2: trans-Hexadec-2-enoyl-CoA <=> (S)-3-Hydroxyhexadecanoyl-CoA. (S)-3-Hydroxyhexadecanoyl-CoA <=> trans-Hexadec-2-enoyl-CoA + H2O (R04738, EC 4.2.1.17). Catalysed by enoyl-CoA hydratase: Echs1 (101745599); enoyl-CoA hydratase / long-chain 3-hydroxyacyl-CoA dehydrogenase: Mtpalpha (692820).
Step 3: (S)-3-Hydroxyhexadecanoyl-CoA <=> 3-Oxopalmitoyl-CoA. (S)-3-Hydroxyhexadecanoyl-CoA + NAD+ <=> 3-Oxopalmitoyl-CoA + NADH + H+ (R04737, EC 1.1.1.211, 1.1.1.35). Catalysed by 3-hydroxyacyl-CoA dehydrogenase: 3HCD (100862760), 732951; enoyl-CoA hydratase / long-chain 3-hydroxyacyl-CoA dehydrogenase: Mtpalpha.
Step 4: 3-Oxopalmitoyl-CoA <=> Tetradecanoyl-CoA + Acetyl-CoA. Tetradecanoyl-CoA + Acetyl-CoA <=> CoA + 3-Oxopalmitoyl-CoA (R03991, EC 2.3.1.16). Catalysed by acetyl-CoA acyltransferase 2: yip2 (100500748), 101738252, 105841738; acetyl-CoA acyltransferase: Mtpbeta (101738740).
Step 5: Tetradecanoyl-CoA <=> trans-Tetradec-2-enoyl-CoA. Tetradecanoyl-CoA + FAD <=> trans-Tetradec-2-enoyl-CoA + FADH2 (R03990, EC 1.3.3.6, 1.3.8.7, 1.3.8.9). Catalysed by acyl-CoA oxidase: 101735662, 101743803, 101744100, 101744242, 101744386, 101744530, 101744675, Acox3; acyl-CoA dehydrogenase: Mcad; very long chain acyl-CoA dehydrogenase: Acadvl.
Step 6: trans-Tetradec-2-enoyl-CoA <=> (S)-3-Hydroxytetradecanoyl-CoA. (S)-3-Hydroxytetradecanoyl-CoA <=> trans-Tetradec-2-enoyl-CoA + H2O (R04740, EC 4.2.1.17). Catalysed by enoyl-CoA hydratase: Echs1; enoyl-CoA hydratase / long-chain 3-hydroxyacyl-CoA dehydrogenase: Mtpalpha.
Step 7: (S)-3-Hydroxytetradecanoyl-CoA <=> 3-Oxotetradecanoyl-CoA. (S)-3-Hydroxytetradecanoyl-CoA + NAD+ <=> 3-Oxotetradecanoyl-CoA + NADH (R04739, EC 1.1.1.211, 1.1.1.35). Catalysed by 3-hydroxyacyl-CoA dehydrogenase: 3HCD, 732951; enoyl-CoA hydratase / long-chain 3-hydroxyacyl-CoA dehydrogenase: Mtpalpha.
Step 8: 3-Oxotetradecanoyl-CoA <=> Lauroyl-CoA + Acetyl-CoA. Lauroyl-CoA + Acetyl-CoA <=> CoA + 3-Oxotetradecanoyl-CoA (R03858, EC 2.3.1.16). Catalysed by acetyl-CoA acyltransferase 2: yip2, 101738252, 105841738; acetyl-CoA acyltransferase: Mtpbeta.
Step 9: Lauroyl-CoA <=> 2-trans-Dodecenoyl-CoA. Lauroyl-CoA + FAD <=> 2-trans-Dodecenoyl-CoA + FADH2 (R03857, EC 1.3.3.6, 1.3.8.7). Catalysed by acyl-CoA oxidase: 101735662, 101743803, 101744100, 101744242, 101744386, 101744530, 101744675, Acox3; acyl-CoA dehydrogenase: Mcad.
Step 10: 2-trans-Dodecenoyl-CoA <=> (S)-3-Hydroxydodecanoyl-CoA. (S)-3-Hydroxydodecanoyl-CoA <=> 2-trans-Dodecenoyl-CoA + H2O (R04170, EC 4.2.1.17). Catalysed by enoyl-CoA hydratase: Echs1; enoyl-CoA hydratase / long-chain 3-hydroxyacyl-CoA dehydrogenase: Mtpalpha.
Step 11: (S)-3-Hydroxydodecanoyl-CoA <=> 3-Oxododecanoyl-CoA. (S)-3-Hydroxydodecanoyl-CoA + NAD+ <=> 3-Oxododecanoyl-CoA + NADH + H+ (R04741, EC 1.1.1.211, 1.1.1.35). Catalysed by 3-hydroxyacyl-CoA dehydrogenase: 3HCD, 732951; enoyl-CoA hydratase / long-chain 3-hydroxyacyl-CoA dehydrogenase: Mtpalpha.
Step 12: 3-Oxododecanoyl-CoA <=> Decanoyl-CoA + Acetyl-CoA. Decanoyl-CoA + Acetyl-CoA <=> CoA + 3-Oxododecanoyl-CoA (R04742, EC 2.3.1.16). Catalysed by acetyl-CoA acyltransferase 2: yip2, 101738252, 105841738; acetyl-CoA acyltransferase: Mtpbeta.
Step 13: Decanoyl-CoA <=> trans-Dec-2-enoyl-CoA. Decanoyl-CoA + FAD <=> trans-Dec-2-enoyl-CoA + FADH2 (R04754, EC 1.3.3.6, 1.3.8.7). Catalysed by acyl-CoA oxidase: 101735662, 101743803, 101744100, 101744242, 101744386, 101744530, 101744675, Acox3; acyl-CoA dehydrogenase: Mcad.
Step 14: trans-Dec-2-enoyl-CoA <=> (S)-Hydroxydecanoyl-CoA. (S)-Hydroxydecanoyl-CoA <=> trans-Dec-2-enoyl-CoA + H2O (R04744, EC 4.2.1.17). Catalysed by enoyl-CoA hydratase: Echs1; enoyl-CoA hydratase / long-chain 3-hydroxyacyl-CoA dehydrogenase: Mtpalpha.
Step 15: (S)-Hydroxydecanoyl-CoA <=> 3-Oxodecanoyl-CoA. (S)-Hydroxydecanoyl-CoA + NAD+ <=> 3-Oxodecanoyl-CoA + NADH + H+ (R04743, EC 1.1.1.211, 1.1.1.35). Catalysed by 3-hydroxyacyl-CoA dehydrogenase: 3HCD, 732951; enoyl-CoA hydratase / long-chain 3-hydroxyacyl-CoA dehydrogenase: Mtpalpha.
Step 16: 3-Oxodecanoyl-CoA <=> Octanoyl-CoA + Acetyl-CoA. Octanoyl-CoA + Acetyl-CoA <=> CoA + 3-Oxodecanoyl-CoA (R03778, EC 2.3.1.16). Catalysed by acetyl-CoA acyltransferase 2: yip2, 101738252, 105841738; acetyl-CoA acyltransferase: Mtpbeta.
Step 17: Octanoyl-CoA <=> trans-Oct-2-enoyl-CoA. Octanoyl-CoA + FAD <=> trans-Oct-2-enoyl-CoA + FADH2 (R03777, EC 1.3.3.6, 1.3.8.7). Catalysed by acyl-CoA oxidase: 101735662, 101743803, 101744100, 101744242, 101744386, 101744530, 101744675, Acox3; acyl-CoA dehydrogenase: Mcad.
Step 18: trans-Oct-2-enoyl-CoA <=> (S)-3-Hydroxyoctanoyl-CoA. (S)-3-Hydroxyoctanoyl-CoA <=> trans-Oct-2-enoyl-CoA + H2O (R04746, EC 4.2.1.17). Catalysed by enoyl-CoA hydratase: Echs1; enoyl-CoA hydratase / long-chain 3-hydroxyacyl-CoA dehydrogenase: Mtpalpha.
Step 19: (S)-3-Hydroxyoctanoyl-CoA <=> 3-Oxooctanoyl-CoA. (S)-3-Hydroxyoctanoyl-CoA + NAD+ <=> 3-Oxooctanoyl-CoA + NADH + H+ (R04745, EC 1.1.1.211, 1.1.1.35). Catalysed by 3-hydroxyacyl-CoA dehydrogenase: 3HCD, 732951; enoyl-CoA hydratase / long-chain 3-hydroxyacyl-CoA dehydrogenase: Mtpalpha.
Step 20: 3-Oxooctanoyl-CoA <=> Hexanoyl-CoA + Acetyl-CoA. Hexanoyl-CoA + Acetyl-CoA <=> CoA + 3-Oxooctanoyl-CoA (R04747, EC 2.3.1.16). Catalysed by acetyl-CoA acyltransferase 2: yip2, 101738252, 105841738; acetyl-CoA acyltransferase: Mtpbeta.
Step 21: Hexanoyl-CoA <=> trans-Hex-2-enoyl-CoA. Hexanoyl-CoA + FAD <=> trans-Hex-2-enoyl-CoA + FADH2 (R04751, EC 1.3.3.6, 1.3.8.1, 1.3.8.5, 1.3.8.7). Catalysed by acyl-CoA oxidase: 101735662, 101743803, 101744100, 101744242, 101744386, 101744530, 101744675, Acox3; butyryl-CoA dehydrogenase: Arc42 (101743734); acyl-CoA dehydrogenase: Mcad; short-chain 2-methylacyl-CoA dehydrogenase: Acade (733139).
Step 22: trans-Hex-2-enoyl-CoA <=> (S)-Hydroxyhexanoyl-CoA. (S)-Hydroxyhexanoyl-CoA <=> trans-Hex-2-enoyl-CoA + H2O (R04749, EC 4.2.1.17). Catalysed by enoyl-CoA hydratase: Echs1; enoyl-CoA hydratase / long-chain 3-hydroxyacyl-CoA dehydrogenase: Mtpalpha.
Step 23: (S)-Hydroxyhexanoyl-CoA <=> 3-Oxohexanoyl-CoA. (S)-Hydroxyhexanoyl-CoA + NAD+ <=> 3-Oxohexanoyl-CoA + NADH + H+ (R04748, EC 1.1.1.211, 1.1.1.35). Catalysed by 3-hydroxyacyl-CoA dehydrogenase: 3HCD, 732951; enoyl-CoA hydratase / long-chain 3-hydroxyacyl-CoA dehydrogenase: Mtpalpha.
Step 24: 3-Oxohexanoyl-CoA <=> Butanoyl-CoA + Acetyl-CoA. Acetyl-CoA + Butanoyl-CoA <=> CoA + 3-Oxohexanoyl-CoA (R01177, EC 2.3.1.16, 2.3.1.9). Catalysed by acetyl-CoA C-acetyltransferase: Acat1 (100101202); acetyl-CoA acyltransferase 2: yip2, 101738252, 105841738; acetyl-CoA acyltransferase: Mtpbeta.
Step 25: Butanoyl-CoA <=> Crotonoyl-CoA. Butanoyl-CoA + FAD <=> FADH2 + Crotonoyl-CoA (R01175, EC 1.3.3.6, 1.3.8.1, 1.3.8.7). Catalysed by acyl-CoA oxidase: 101735662, 101743803, 101744100, 101744242, 101744386, 101744530, 101744675, Acox3; butyryl-CoA dehydrogenase: Arc42; acyl-CoA dehydrogenase: Mcad; short-chain 2-methylacyl-CoA dehydrogenase: Acade.
Step 26: Crotonoyl-CoA <=> (S)-3-Hydroxybutanoyl-CoA. (S)-3-Hydroxybutanoyl-CoA <=> Crotonoyl-CoA + H2O (R03026, EC 4.2.1.17). Catalysed by enoyl-CoA hydratase: Echs1; enoyl-CoA hydratase / long-chain 3-hydroxyacyl-CoA dehydrogenase: Mtpalpha.
Step 27: (S)-3-Hydroxybutanoyl-CoA <=> Acetoacetyl-CoA. (S)-3-Hydroxybutanoyl-CoA + NAD+ <=> Acetoacetyl-CoA + NADH + H+ (R01975, EC 1.1.1.35). Catalysed by 3-hydroxyacyl-CoA dehydrogenase: 3HCD, 732951.
Step 28: Acetoacetyl-CoA <=> Acetyl-CoA. 2 Acetyl-CoA <=> CoA + Acetoacetyl-CoA (R00238, EC 2.3.1.16, 2.3.1.9). Catalysed by acetyl-CoA C-acetyltransferase: Acat1; acetyl-CoA acyltransferase 2: yip2, 101738252, 105841738; acetyl-CoA acyltransferase: Mtpbeta.

## Fatty acid elongation in mitochondria (module M00085, complete in this genome)
Step 1: Acyl-CoA + Acetyl-CoA => 3-Oxoacyl-CoA. Acyl-CoA + Acetyl-CoA <=> CoA + 3-Oxoacyl-CoA (R00391, EC 2.3.1.16). Catalysed by acetyl-CoA acyltransferase 2: yip2, 101738252, 105841738; acetyl-CoA acyltransferase: Mtpbeta.
Step 2: 3-Oxoacyl-CoA => (3S)-3-Hydroxyacyl-CoA. (3S)-3-Hydroxyacyl-CoA + NAD+ <=> 3-Oxoacyl-CoA + NADH + H+ (R01778, EC 1.1.1.211, 1.1.1.35). Catalysed by 3-hydroxyacyl-CoA dehydrogenase: 3HCD, 732951; enoyl-CoA hydratase / long-chain 3-hydroxyacyl-CoA dehydrogenase: Mtpalpha.
Step 3: (3S)-3-Hydroxyacyl-CoA => trans-2,3-Dehydroacyl-CoA. (3S)-3-Hydroxyacyl-CoA <=> trans-2,3-Dehydroacyl-CoA + H2O (R02685, EC 4.2.1.17). Catalysed by enoyl-CoA hydratase: Echs1; enoyl-CoA hydratase / long-chain 3-hydroxyacyl-CoA dehydrogenase: Mtpalpha.
Step 4: trans-2,3-Dehydroacyl-CoA => Acyl-CoA. Acyl-CoA + NADP+ <=> trans-2,3-Dehydroacyl-CoA + NADPH + H+ (R07162, EC 1.3.1.38). Catalysed by mitochondrial enoyl-[acyl-carrier protein] reductase / trans-2-enoyl-CoA reductase: 101737655.
Step 5: From the substrate of step 1: Butanoyl-CoA + Acetyl-CoA <=> 3-Oxohexanoyl-CoA. Reaction R01177 (Acat1, yip2, 101738252, 105841738, Mtpbeta), as in step 24 of module M00087.
Step 6: 3-Oxohexanoyl-CoA <=> (S)-Hydroxyhexanoyl-CoA. Reaction R04748 (3HCD, 732951, Mtpalpha), as in step 23 of module M00087.
Step 7: (S)-Hydroxyhexanoyl-CoA <=> trans-Hex-2-enoyl-CoA. Reaction R04749 (Echs1, Mtpalpha), as in step 22 of module M00087.
Step 8: trans-Hex-2-enoyl-CoA <=> Hexanoyl-CoA. trans-Hex-2-enoyl-CoA + NADPH + H+ <=> Hexanoyl-CoA + NADP+ (R06985, EC 1.3.1.38). Catalysed by mitochondrial enoyl-[acyl-carrier protein] reductase / trans-2-enoyl-CoA reductase: 101737655.
Step 9: Hexanoyl-CoA + Acetyl-CoA <=> 3-Oxooctanoyl-CoA. Reaction R04747 (yip2, 101738252, 105841738, Mtpbeta), as in step 20 of module M00087.
Step 10: 3-Oxooctanoyl-CoA <=> (S)-3-Hydroxyoctanoyl-CoA. Reaction R04745 (3HCD, 732951, Mtpalpha), as in step 19 of module M00087.
Step 11: (S)-3-Hydroxyoctanoyl-CoA <=> trans-Oct-2-enoyl-CoA. Reaction R04746 (Echs1, Mtpalpha), as in step 18 of module M00087.
Step 12: trans-Oct-2-enoyl-CoA <=> Octanoyl-CoA. Octanoyl-CoA + NADP+ <=> trans-Oct-2-enoyl-CoA + NADPH + H+ (R03776, EC 1.3.1.38). Catalysed by mitochondrial enoyl-[acyl-carrier protein] reductase / trans-2-enoyl-CoA reductase: 101737655.
Step 13: Octanoyl-CoA + Acetyl-CoA <=> 3-Oxodecanoyl-CoA. Reaction R03778 (yip2, 101738252, 105841738, Mtpbeta), as in step 16 of module M00087.
Step 14: 3-Oxodecanoyl-CoA <=> (S)-Hydroxydecanoyl-CoA. Reaction R04743 (3HCD, 732951, Mtpalpha), as in step 15 of module M00087.
Step 15: (S)-Hydroxydecanoyl-CoA <=> trans-Dec-2-enoyl-CoA. Reaction R04744 (Echs1, Mtpalpha), as in step 14 of module M00087.
Step 16: trans-Dec-2-enoyl-CoA <=> Decanoyl-CoA. Decanoyl-CoA + NADP+ <=> trans-Dec-2-enoyl-CoA + NADPH + H+ (R04753, EC 1.3.1.38). Catalysed by mitochondrial enoyl-[acyl-carrier protein] reductase / trans-2-enoyl-CoA reductase: 101737655.
Step 17: Decanoyl-CoA + Acetyl-CoA <=> 3-Oxododecanoyl-CoA. Reaction R04742 (yip2, 101738252, 105841738, Mtpbeta), as in step 12 of module M00087.
Step 18: 3-Oxododecanoyl-CoA <=> (S)-3-Hydroxydodecanoyl-CoA. Reaction R04741 (3HCD, 732951, Mtpalpha), as in step 11 of module M00087.
Step 19: (S)-3-Hydroxydodecanoyl-CoA <=> 2-trans-Dodecenoyl-CoA. Reaction R04170 (Echs1, Mtpalpha), as in step 10 of module M00087.
Step 20: 2-trans-Dodecenoyl-CoA <=> Lauroyl-CoA. Lauroyl-CoA + NADP+ <=> 2-trans-Dodecenoyl-CoA + NADPH + H+ (R03856, EC 1.3.1.38). Catalysed by mitochondrial enoyl-[acyl-carrier protein] reductase / trans-2-enoyl-CoA reductase: 101737655.
Step 21: Lauroyl-CoA + Acetyl-CoA <=> 3-Oxotetradecanoyl-CoA. Reaction R03858 (yip2, 101738252, 105841738, Mtpbeta), as in step 8 of module M00087.
Step 22: 3-Oxotetradecanoyl-CoA <=> (S)-3-Hydroxytetradecanoyl-CoA. Reaction R04739 (3HCD, 732951, Mtpalpha), as in step 7 of module M00087.
Step 23: (S)-3-Hydroxytetradecanoyl-CoA <=> trans-Tetradec-2-enoyl-CoA. Reaction R04740 (Echs1, Mtpalpha), as in step 6 of module M00087.
Step 24: trans-Tetradec-2-enoyl-CoA <=> Tetradecanoyl-CoA. Tetradecanoyl-CoA + NADP+ <=> trans-Tetradec-2-enoyl-CoA + NADPH + H+ (R03989, EC 1.3.1.38). Catalysed by mitochondrial enoyl-[acyl-carrier protein] reductase / trans-2-enoyl-CoA reductase: 101737655.
Step 25: Tetradecanoyl-CoA + Acetyl-CoA <=> 3-Oxopalmitoyl-CoA. Reaction R03991 (yip2, 101738252, 105841738, Mtpbeta), as in step 4 of module M00087.
Step 26: 3-Oxopalmitoyl-CoA <=> (S)-3-Hydroxyhexadecanoyl-CoA. Reaction R04737 (3HCD, 732951, Mtpalpha), as in step 3 of module M00087.
Step 27: (S)-3-Hydroxyhexadecanoyl-CoA <=> trans-Hexadec-2-enoyl-CoA. Reaction R04738 (Echs1, Mtpalpha), as in step 2 of module M00087.
Step 28: trans-Hexadec-2-enoyl-CoA <=> Palmitoyl-CoA. Palmitoyl-CoA + NADP+ <=> trans-Hexadec-2-enoyl-CoA + NADPH + H+ (R01278, EC 1.3.1.38). Catalysed by mitochondrial enoyl-[acyl-carrier protein] reductase / trans-2-enoyl-CoA reductase: 101737655.

## N-glycan precursor biosynthesis (module M00055, complete in this genome)
Step 1: Dolichyl phosphate <=> N-Acetyl-D-glucosaminyldiphosphodolichol. UDP-N-acetyl-alpha-D-glucosamine + Dolichyl phosphate <=> UMP + N-Acetyl-D-glucosaminyldiphosphodolichol (R05969, EC 2.7.8.15). Catalysed by UDP-N-acetylglucosamine--dolichyl-phosphate N-acetylglucosaminephosphotransferase: Alg7 (101740964).
Step 2: N-Acetyl-D-glucosaminyldiphosphodolichol <=> N,N'-Chitobiosyldiphosphodolichol. UDP-N-acetyl-D-glucosamine + N-Acetyl-D-glucosaminyldiphosphodolichol <=> UDP + N,N'-Chitobiosyldiphosphodolichol (R05970, EC 2.4.1.141). Catalysed by beta-1,4-N-acetylglucosaminyltransferase: 101742931; beta-1,4-N-acetylglucosaminyltransferase: Alg14 (101737702).
Step 3: N,N'-Chitobiosyldiphosphodolichol <=> (GlcNAc)2 (Man)1 (PP-Dol)1. GDP-D-mannose + N,N'-Chitobiosyldiphosphodolichol <=> GDP + G00003 (R05972, EC 2.4.1.142). Catalysed by beta-1,4-mannosyltransferase: Alg1 (101745560).
Step 4: (GlcNAc)2 (Man)1 (PP-Dol)1 <=> (GlcNAc)2 (Man)2 (PP-Dol)1. GDP-D-mannose + G00003 <=> GDP + G00004 (R05973, EC 2.4.1.132). Catalysed by alpha-1,3/alpha-1,6-mannosyltransferase: Alg2 (101737122).
Step 5: (GlcNAc)2 (Man)2 (PP-Dol)1 <=> (GlcNAc)2 (Man)3 (PP-Dol)1. GDP-D-mannose + G00004 <=> GDP + G00005 (R06238, EC 2.4.1.257). Catalysed by alpha-1,3/alpha-1,6-mannosyltransferase: Alg2.
Step 6: (GlcNAc)2 (Man)3 (PP-Dol)1 <=> (GlcNAc)2 (Man)4 (PP-Dol)1. G00005 + GDP-D-mannose <=> G10526 + GDP (R06127, EC 2.4.1.131). Catalysed by alpha-1,2-mannosyltransferase: Alg11 (101737468).
Step 7: (GlcNAc)2 (Man)4 (PP-Dol)1 <=> (GlcNAc)2 (Man)5 (PP-Dol)1. G10526 + GDP-D-mannose <=> G00006 + GDP (R06128, EC 2.4.1.131). Catalysed by alpha-1,2-mannosyltransferase: Alg11.
Step 8: (GlcNAc)2 (Man)5 (PP-Dol)1 <=> (GlcNAc)2 (Man)6 (PP-Dol)1. Dolichyl phosphate D-mannose + G00006 <=> Dolichyl phosphate + G10595 (R06258, EC 2.4.1.258). Catalysed by alpha-1,3-mannosyltransferase: Alg3 (101741427).
Step 9: (GlcNAc)2 (Man)6 (PP-Dol)1 <=> (GlcNAc)2 (Man)7 (PP-Dol)1. Dolichyl phosphate D-mannose + G10595 <=> Dolichyl phosphate + G10596 (R06259, EC 2.4.1.259). Catalysed by alpha-1,2-mannosyltransferase: Alg9 (101739008).
Step 10: (GlcNAc)2 (Man)7 (PP-Dol)1 <=> (GlcNAc)2 (Man)8 (PP-Dol)1. Dolichyl phosphate D-mannose + G10596 <=> Dolichyl phosphate + G10597 (R06260, EC 2.4.1.260). Catalysed by alpha-1,6-mannosyltransferase: Alg12 (101745504).
Step 11: (GlcNAc)2 (Man)8 (PP-Dol)1 <=> (GlcNAc)2 (Man)9 (PP-Dol)1. Dolichyl phosphate D-mannose + G10597 <=> Dolichyl phosphate + G00007 (R06261, EC 2.4.1.261). Catalysed by alpha-1,2-mannosyltransferase: Alg9.
Step 12: From the substrate of step 1: Dolichyl phosphate <=> Dolichyl beta-D-glucosyl phosphate. UDP-glucose + Dolichyl phosphate <=> UDP + Dolichyl beta-D-glucosyl phosphate (R01005, EC 2.4.1.117). Catalysed by dolichyl-phosphate beta-glucosyltransferase: wol (101738398).
Step 13: Dolichyl beta-D-glucosyl phosphate + (GlcNAc)2 (Man)9 (PP-Dol)1 <=> (Glc)1 (GlcNAc)2 (Man)9 (PP-Dol)1. Dolichyl D-glucosyl phosphate + G00007 <=> Dolichyl phosphate + G10598 (R06262, EC 2.4.1.267). Catalysed by alpha-1,3-glucosyltransferase: gny (101739034).
Step 14: (Glc)1 (GlcNAc)2 (Man)9 (PP-Dol)1 <=> (Glc)2 (GlcNAc)2 (Man)9 (PP-Dol)1. Dolichyl D-glucosyl phosphate + G10598 <=> Dolichyl phosphate + G10599 (R06263, EC 2.4.1.265). Catalysed by alpha-1,3-glucosyltransferase: xit (101742022).
Step 15: (Glc)2 (GlcNAc)2 (Man)9 (PP-Dol)1 <=> (Glc)3 (GlcNAc)2 (Man)9 (PP-Dol)1. Dolichyl D-glucosyl phosphate + G10599 <=> Dolichyl phosphate + G00008 (R06264, EC 2.4.1.256). Catalysed by alpha-1,2-glucosyltransferase: 101745380.

## Citrate cycle (TCA cycle, Krebs cycle) (module M00009, complete in this genome)
Step 1: Acetyl-CoA + Oxaloacetate <=> Citrate. Citrate + CoA <=> Acetyl-CoA + H2O + Oxaloacetate (R00351, EC 2.3.3.1). Catalysed by citrate synthase: kdn (101737646).
Step 2: Citrate <=> Isocitrate. Citrate <=> cis-Aconitate + H2O (R01325, EC 4.2.1.3). Catalysed by aconitate hydratase: mAcon1 (101738186), 101740956. Then: Isocitrate <=> cis-Aconitate + H2O (R01900, EC 4.2.1.3). Catalysed by aconitate hydratase: mAcon1, 101740956. Alternatively: Citrate <=> Isocitrate (R01324, EC 4.2.1.3). Catalysed by aconitate hydratase: mAcon1, 101740956.
Step 3: Isocitrate <=> 2-Oxoglutarate. Isocitrate + NADP+ <=> Oxalosuccinate + NADPH + H+ (R01899, EC 1.1.1.42). Catalysed by isocitrate dehydrogenase: 100101164, Idh (692823). Then: Oxalosuccinate <=> 2-Oxoglutarate + CO2 (R00268, EC 1.1.1.42). Catalysed by isocitrate dehydrogenase: 100101164, Idh. Alternatively: Isocitrate + NADP+ <=> 2-Oxoglutarate + CO2 + NADPH + H+ (R00267, EC 1.1.1.42). Catalysed by isocitrate dehydrogenase: 100101164, Idh. Alternatively: Isocitrate + NAD+ <=> 2-Oxoglutarate + CO2 + NADH + H+ (R00709, EC 1.1.1.41). Catalysed by isocitrate dehydrogenase (NAD+): Idh3g (100329146), Idh3b (101736806), Idh3a (101739299).
